Phosphatidylcholine Biosynthesis PC(22:1(13Z)/24:1(15Z)) (SMP0070388, PW071404)

Organism: Mus musculus
Category: Metabolite Pathway / Metabolic
Propagated by homology from PW015723

Reactions and transport
1. PS(22:1(13Z)/24:1(15Z)) => Carbon dioxide + PE(22:1(13Z)/24:1(15Z)); catalysed by Phosphatidylserine decarboxylase proenzyme, mitochondrial (Pisd)
2. Transport: PE(22:1(13Z)/24:1(15Z)) [Endoplasmic Reticulum Membrane] => PE(22:1(13Z)/24:1(15Z)) [Mitochondrial membrane]
3. Transport: PE(22:1(13Z)/24:1(15Z)) [Mitochondrial Inner Membrane] => PE(22:1(13Z)/24:1(15Z)) [Mitochondrial membrane]
4. PE(22:1(13Z)/24:1(15Z)) + S-Adenosylmethionine => PE-NMe(22:1(13Z)/24:1(15Z)) + S-Adenosylhomocysteine; catalysed by Phosphatidylethanolamine N-methyltransferase (Pemt)
5. PE-NMe(22:1(13Z)/24:1(15Z)) + S-Adenosylmethionine => S-Adenosylhomocysteine + PE-NMe2(22:1(13Z)/24:1(15Z)); catalysed by Phosphatidylethanolamine N-methyltransferase (Pemt); EC 2.1.1.71
6. PE-NMe2(22:1(13Z)/24:1(15Z)) + S-Adenosylmethionine => S-Adenosylhomocysteine + PC(22:1(13Z)/24:1(15Z)); catalysed by Phosphatidylethanolamine N-methyltransferase (Pemt); EC 2.1.1.71
7. Transport: PC(22:1(13Z)/24:1(15Z)) [Endoplasmic Reticulum Membrane] => PC(22:1(13Z)/24:1(15Z)) [Mitochondrial membrane]
8. Ethanolamine + Adenosine triphosphate => Adenosine diphosphate + Hydrogen Ion + O-Phosphoethanolamine; catalysed by Choline kinase alpha (Chka); EC 2.7.1.82
9. Cytidine triphosphate + O-Phosphoethanolamine => CDP-Ethanolamine + Pyrophosphate; catalysed by Ethanolamine-phosphate cytidylyltransferase (Pcyt2); EC 2.7.7.14
10. DG(22:1(13Z)/24:1(15Z)/0:0) + CDP-Ethanolamine => Cytidine monophosphate + PE(22:1(13Z)/24:1(15Z)); catalysed by Choline/ethanolaminephosphotransferase 1 (Cept1)
11. Choline + Adenosine triphosphate => Adenosine diphosphate + Phosphorylcholine; catalysed by Choline kinase alpha (Chka)
12. Cytidine triphosphate + Phosphorylcholine => CDP-Choline + Pyrophosphate; catalysed by Choline-phosphate cytidylyltransferase A (Pcyt1a); EC 2.7.7.15
13. DG(22:1(13Z)/24:1(15Z)/0:0) + CDP-Choline => Cytidine monophosphate + PC(22:1(13Z)/24:1(15Z)) + Hydrogen Ion; catalysed by Choline/ethanolaminephosphotransferase 1 (Cept1)

Proteins
Choline-phosphate cytidylyltransferase A (Pcyt1a, P49586); Ethanolamine-phosphate cytidylyltransferase (Pcyt2, Q922E4); Choline kinase alpha (Chka, O54804); Choline/ethanolaminephosphotransferase 1 (Cept1, Q8BGS7); Phosphatidylethanolamine N-methyltransferase (Pemt, Q61907); Phosphatidylserine decarboxylase proenzyme, mitochondrial (Pisd, Q8BSF4)

Metabolites
Adenosine diphosphate; Adenosine triphosphate; CDP-Choline; CDP-Ethanolamine; Carbon dioxide; Choline; Cytidine monophosphate; Cytidine triphosphate; DG(22:1(13Z)/24:1(15Z)/0:0); Ethanolamine; Hydrogen Ion; O-Phosphoethanolamine; PC(22:1(13Z)/24:1(15Z)); PE(22:1(13Z)/24:1(15Z)); PE-NMe(22:1(13Z)/24:1(15Z)); PE-NMe2(22:1(13Z)/24:1(15Z)); PS(22:1(13Z)/24:1(15Z)); Phosphorylcholine; Pyrophosphate; S-Adenosylhomocysteine; S-Adenosylmethionine

Description
Phosphatidylcholines (PC) are a class of phospholipids that incorporate a phosphocholine headgroup into a diacylglycerol backbone. They are the most abundant phospholipid in eukaryotic cell membranes and has both structural and signalling roles. In eukaryotes, there exist two phosphatidylcholine biosynthesis pathways: the Kennedy pathway and the methylation pathway. The Kennedy pathway begins with the direct phosphorylation of free choline into phosphocholine followed by conversion into CDP-choline and subsequently phosphatidylcholine. It is the major synthesis route in animals. The methylation pathway involves the 3 successive methylations of phosphatidylethanolamine to form phosphatidylcholine. The first reaction of the Kennedy pathway involves the cytosol-localized enzyme choline/ethanolamine kinase catalyzing the conversion of choline into phosphocholine. Second, choline-phosphate cytidylyltransferase, localized to the endoplasmic reticulum membrane, catalyzes the conversion of phosphocholine to CDP-choline. Last, choline/ethanolaminephosphotransferase catalyzes phosphatidylcholine biosynthesis from CDP-choline. It requires either magnesium or manganese ions as cofactors. A parallel Kennedy pathway forms phosphatidylethanolamine from ethanolamine - the only difference being a different enzyme, ethanolamine-phosphate cytidylyltransferase, catalyzing the second step. Phosphatidylethanolamine is also synthesized from phosphatidylserine in the mitochondrial membrane by phosphatidylserine decarboxylase. Phosphatidylethanolamine funnels into the methylation pathway in which phosphatidylethanolamine N-methyltransferase (PEMT) then catalyzes three sequential N-methylation steps to convert phosphatidylethanolamine to phosphatidylcholine. PEMT uses S-adenosyl-L-methionine as a methyl donor.

References
PMID 15489334, PMID 21183079, PMID 19468303, PMID 15161093, PMID 12693553